Inositol phosphate metabolism in Corynebacterium matruchotii ATCC 14266
Subsystem of AGORA2 Corynebacterium matruchotii ATCC 14266, a genome-scale metabolic model of Corynebacterium matruchotii ATCC 14266, version 2.01. It holds 3 reactions and 2 genes.

- Water + 1D-myo-inositol 1-phosphate(2-) → myo-inositol + hydrogenphosphate in the cytosol. Myo-Inositol 1-Phosphatase (EC 3.1.3.25), encoded by HMPREF0299_RS07315 or HMPREF0299_RS06380.
- Water + 1D-myo-inositol 3-phosphate(2-) → myo-inositol + hydrogenphosphate in the cytosol. Myo-Inositol 3-Phosphatase (EC 3.1.3.25), encoded by HMPREF0299_RS07315 or HMPREF0299_RS06380.
- Water + 1D-myo-inositol 4-phosphate(2-) → myo-inositol + hydrogenphosphate in the cytosol. Myo-Inositol 4-Phosphatase (EC 3.1.3.25), encoded by HMPREF0299_RS07315 or HMPREF0299_RS06380.

Genes: HMPREF0299_RS07315, HMPREF0299_RS06380